Collagen biosynthesis in Caenorhabditis elegans
Subsystem of mergedModel (LewisLabUCSD/celegans_reconciliation), a genome-scale metabolic model of Caenorhabditis elegans. It holds 8 reactions and 19 genes.

- 2.324 H2O + 0.324 ATP + 2 GTP + 0.017249 L-Methionyl-tRNA (Met) + 0.072072 L-Alanyl-tRNA(Ala) + 0.048116 L-Arginyl-tRNA(Arg) + 0.033015 L-Asparaginyl-tRNA(Asn) + 0.049284 L-Aspartyl-tRNA(Asp) + 0.027047 L-Cysteinyl-tRNA(Cys) + 0.046288 L-Glutaminyl-tRNA(Gln) + 0.049537 L-Glutamyl-tRNA(Glu) + 0.195952 Glycyl-tRNA(Gly) + 0.014203 L-Histidyl-tRNA(His) + 0.027694 L-Isoleucyl-tRNA(Ile) + 0.033232 L-Leucyl-tRNA(Leu) + 0.036365 L-Lysine-tRNA (Lys) + 0.017276 L-Phenylalanyl-tRNA(Phe) + 0.167533 L-Prolyl-tRNA(Pro) + 0.051072 L-Seryl-tRNA(Ser) + 0.042924 L-Threonyl-tRNA(Thr) + 0.004785 L-Tryptophanyl-tRNA(Trp) + 0.022921 L-Tyrosyl-tRNA(Tyr) + 0.043435 L-Valyl-tRNA(Val) → 2.324 Phosphate + 2.324 H+ + 0.324 ADP + 2 GDP + 0.006239 procollagen-L-lysine + 0.921682 Procollagen (unmodified portion) + 0.072079 Procollagen L-proline (to be modified) + 0.072072 tRNA(Ala) + 0.048116 tRNA(Arg) + 0.033015 tRNA(Asn) + 0.049284 tRNA(Asp) + 0.027047 tRNA(Cys) + 0.046288 tRNA(Gln) + 0.049537 tRNA (Glu) + 0.195952 tRNA(Gly) + 0.014203 tRNA(His) + 0.027694 tRNA(Ile) + 0.033232 tRNA(Leu) + 0.036365 tRNA(Lys) + 0.017249 tRNA(Met) + 0.017276 tRNA(Phe) + 0.167533 tRNA(Pro) + 0.051072 tRNA(Ser) + 0.042924 tRNA(Thr) + 0.004785 tRNA(Trp) + 0.022921 tRNA(Tyr) + 0.043435 tRNA(Val) in the cytosol. Procollagen synthesis (unmodified protein), encoded by NA. GENE_LIST:
Equation: [c] : (2.0) gtp + (0.324) atp + (2.324) h2o + (0.072072) alatrna + (0.048116) argtrna + (0.033015) asntrna + (0.049284) asptrna + (0.027047) cystrna + (0.049537) glutrna + (0.046288) glntrna + (0.195952) glytrna + (0.014203) histrna + (0.027694) iletrna + (0.033232) leutrna + (0.036365) lystrna + (0.017249) mettrna + (0.017276) phetrna + (0.167533) protrna + (0.051072) sertrna + (0.042924) thrtrna + (0.004785) trptrna + (0.022921) tyrtrna + (0.043435) valtrna = (0.921682) pcollg_rest + (0.006239) pcollglys + (0.072079) pcollgpro + (2.0) gdp + (0.324) adp + (2.324) h + (2.3
- 0.006239 procollagen-5-hydroxy-L-lysine + 0.072079 Procollagen trans-4-hydroxy-L-proline + 0.921682 Procollagen (unmodified portion) → Procollagen (modified protein) in the cytosol. Procollagen synthesis (modified protein), encoded by NA. GENE_LIST:
Equation: [c] : (0.921682) pcollg_rest + (0.006239) pcollg5hlys + (0.072079) pcollg4hpro = pcollg_mod
- Procollagen (modified protein) → Procollagen (with di-Sulfide bridges for registration) in the cytosol. Procollagen registration, encoded by pdi-1 or pdi-2 or pdi-3 or pdi-6 or C14B9.2 or M04D5.1 or Y49E10.4 or ZK973.11. GENE_LIST: pdi-3; pdi-2; pdi-1; pdi-6; C14B9.2; M04D5.1; Y49E10.4; ZK973.11
Equation: [c] : pcollg_mod = pcollg_diS
- 3 Procollagen (with di-Sulfide bridges for registration) → Procollagen (trimerized) in the cytosol. Procollagen trimerization, encoded by TBD. GENE_LIST:
Equation: [c] : (3) pcollg_diS = pcollg_tri
- Procollagen (trimerized) → 0.99814 Tropocollagen + 0.00186 Tropocollagen L-tyrosine (to be cross-linked) in the cytosol. Tropocollagen formation, encoded by dpy-31 and bli-4. GENE_LIST: dpy-31; bli-4
Equation: [c] : pcollg_tri = (0.99814) tropcollg_rest + (0.00186) tropcollgtyr
- 0.99814 Tropocollagen + 0.00186 Tropocollagen L-tyrosine (cross-linked) → Collagen in the cytosol. Collagen formation, encoded by NA. GENE_LIST:
Equation: [c] : (0.99814) tropcollg_rest + (0.00186) tropcollgtyrX = collg
- H+ + NADPH + O2 + 2 Tropocollagen L-tyrosine (to be cross-linked) → 2 H2O + NADP+ + 2 Tropocollagen L-tyrosine (cross-linked) in the cytosol. Tropocollagen crosslinking by dual oxidase, encoded by bli-3. GENE_LIST: bli-3
Equation: [c] : (2) tropcollgtyr + nadph + h + o2 = (2) tropcollgtyrX + nadp + (2) h2o
- 2-Oxoglutarate + O2 + Procollagen L-proline (to be modified) → CO2 + Succinate + Procollagen trans-4-hydroxy-L-proline in the cytosol. Procollagen-L-proline,2-oxoglutarate:oxygen oxidoreductase (4-hydroxylating), encoded by C14E2.4 or Y43F8B.19 or dpy-18 or phy-2 or phy-3 or phy-4. GENE_LIST: phy-4; phy-3; phy-2; Y43F8B.19; dpy-18; C14E2.4
Equation: [c] : akg + o2 + pcollgpro = pcollg4hpro + co2 + succ